Citric Acid Cycle in an organism or community that the file does not name
Subsystem of M_barkeri_iAF692 (ankueken/network_reduction_by_balanced_complexes), a genome-scale metabolic model of an organism or community that the file does not name. It holds 11 reactions.
The model file names no subsystems; reactions are grouped by the subsystem or pathway that their identifiers have in BiGG, VMH, KEGG or MetaCyc, so a group may be only a fragment of its pathway.

reaction | equation | compartment | EC | gene rule | PMID
ACONT_f: Aconitate hydratase | Citrate → Isocitrate | cytosol | 4.2.1.3 | - | -
ICDHyr_f: Isocitrate dehydrogenase (NADP) | Isocitrate + NADP+ → 2-Oxoglutarate + CO2 + NADPH | cytosol | 1.1.1.42 | - | -
OORr_f: OORr | 2-Oxoglutarate + CoA + 2 Ferredoxin (oxidized) 2[4Fe-4S] → CO2 + 2 Ferredoxin (reduced) 2[4Fe-4S] + H+ + Succinyl-CoA | cytosol | - | - | -
OORr_b: OORr | CO2 + 2 Ferredoxin (reduced) 2[4Fe-4S] + H+ + Succinyl-CoA → 2-Oxoglutarate + CoA + 2 Ferredoxin (oxidized) 2[4Fe-4S] | cytosol | - | - | -
ICDHyr_b: Isocitrate dehydrogenase (NADP) | 2-Oxoglutarate + CO2 + NADPH → Isocitrate + NADP+ | cytosol | 1.1.1.42 | - | -
ACONT_b: Aconitate hydratase | Isocitrate → Citrate | cytosol | 4.2.1.3 | - | -
CS: Citrate synthase | Acetyl-CoA + H2O + Oxaloacetate → Citrate + CoA + H+ | cytosol | 2.3.3.1, 2.3.3.16, 2.3.3.3 | - | -
FUM_f: Fumarase | Fumarate + H2O → L-Malate | cytosol | 4.2.1.2 | - | -
MDH_f: Malate dehydrogenase | L-Malate + NAD+ → H+ + NADH + Oxaloacetate | cytosol | 1.1.1.299, 1.1.1.37 | - | -
MDH_b: Malate dehydrogenase | H+ + NADH + Oxaloacetate → L-Malate + NAD+ | cytosol | 1.1.1.299, 1.1.1.37 | - | -
FUM_b: Fumarase | L-Malate → Fumarate + H2O | cytosol | 4.2.1.2 | - | -